KBase model GCF_000006985.1: Riboflavin metabolism
Organism: Chlorobaculum tepidum TLS
9 reactions and 5 genes.
The model file names no subsystems; reactions are grouped by the subsystem or pathway that their identifiers have in BiGG, VMH, KEGG or MetaCyc, so a group may be only a fragment of its pathway.

1. D-ribulose 5-phosphate formate-lyase (L-3,4-dihydroxybutan-2-one 4-phosphate-forming) (rxn05040_c0), EC 4.1.99.12
   D-Ribulose5-phosphate → Formate + H+ + 3-4-dihydroxy-2-butanone4-phosphate  (cytosol)
   Genes: CT1591

2. 5-amino-6-(D-ribitylamino)uracil butanedionetransferase (rxn03080_c0), EC 2.5.1.78
   4--1-D-Ribitylamino-5-aminouracil + 3-4-dihydroxy-2-butanone4-phosphate ⇌ 2 H2O + Phosphate + H+ + 6-7-Dimethyl-8--1-D-ribityllumazine  (cytosol)
   Genes: CT2037

3. 6,7-Dimethyl-8-(1-D-ribityl)lumazine:6,7-dimethyl-8-(1-D-ribityl)lumazine 2,3-butanediyltransferase (rxn00048_c0), EC 2.5.1.9
   H+ + 2 6-7-Dimethyl-8--1-D-ribityllumazine → Riboflavin + 4--1-D-Ribitylamino-5-aminouracil  (cytosol)
   Genes: CT0756

4. ATP:riboflavin 5'-phosphotransferase (rxn00392_c0), EC 2.7.1.26
   ATP + Riboflavin ⇌ ADP + FMN + H+  (cytosol)
   Genes: CT0244

5. ATP:FMN adenylyltransferase (rxn00122_c0), EC 2.7.7.2
   ATP + FMN → PPi + FAD  (cytosol)
   Genes: CT0244

6. GTP 7,8-8,9-dihydrolase (diphosphate-forming) (rxn00300_c0), EC 3.5.4.25
   3 H2O + GTP → PPi + Formate + 3 H+ + 2,5-Diamino-6-(5'-phosphoribosylamino)-4-pyrimidineone  (cytosol)
   Genes: CT1591

7. 2,5-Diamino-6-hydroxy-4-(5-phosphoribosylamino)-pyrimidine 2-aminohydrolase (rxn02475_c0), EC 3.5.4.26
   H2O + H+ + 2,5-Diamino-6-(5'-phosphoribosylamino)-4-pyrimidineone → NH3 + 5-Amino-6--5-phosphoribosylaminouracil  (cytosol)
   Genes: CT0747

8. 5-amino-6-(5-phosphoribitylamino)uracil:NADP+ 1'-oxidoreductase (rxn02474_c0), EC 1.1.1.193
   NADP + 5-Amino-6--5-phosphoribitylaminouracil ⇌ NADPH + H+ + 5-Amino-6--5-phosphoribosylaminouracil  (cytosol)
   Genes: CT0747

9. pyrimidine phosphatase (rxn05039_c0), EC 3.1.3.-, 3.1.3.104
   H2O + 5-Amino-6--5-phosphoribitylaminouracil → Phosphate + 4--1-D-Ribitylamino-5-aminouracil  (cytosol)

Genes: CT1591, CT0244, CT2037, CT0756, CT0747